SRR9275399.asm1 (Gibbons-Lab/2021_microbiome_course_data): Metabolite Repair
Organism: an organism or community that the file does not name
8 reactions and 2 genes.
The model file names no subsystems; reactions are grouped by the subsystem or pathway that their identifiers have in BiGG, VMH, KEGG or MetaCyc, so a group may be only a fragment of its pathway.

reaction | equation | compartment | EC | gene rule | PMID
NADHHR: NADH hydratase | H2O + NADH -> (R)-NADHX | cytosol | - | k79_170_11 (can also be spontaneous) | -
NADHXE: NADHX epimerase | Adenosine 5'-(3-{5-[(2S)-5-carbamoyl-2-hydroxy-3,4-dihydropyridin-1-yl]-5-deoxy-?-D-ribofuranosyl} dihydrogen diphosphate) <-> (R)-NADHX | cytosol | - | k79_248_75 | -
NADHHS: NADH hydratase | H2O + NADH -> Adenosine 5'-(3-{5-[(2S)-5-carbamoyl-2-hydroxy-3,4-dihydropyridin-1-yl]-5-deoxy-?-D-ribofuranosyl} dihydrogen diphosphate) | cytosol | - | k79_170_11 (can also be spontaneous) | -
NADHXD: NADHX dehydratase | ADP + Adenosine 5'-(3-{5-[(2S)-5-carbamoyl-2-hydroxy-3,4-dihydropyridin-1-yl]-5-deoxy-?-D-ribofuranosyl} dihydrogen diphosphate) -> AMP + H+ + NADH + Phosphate | cytosol | - | k79_248_75 | -
NADPHHR: NADPH hydratase | H2O + NADPH -> (R)-NADPHX | cytosol | - | k79_170_11 (can also be spontaneous) | -
NADPHXE: NADPHX epimerase | (R)-NADPHX <-> (S)-NADPHX | cytosol | - | k79_248_75 | -
NADPHXD: NADPHX dehydratase | ADP + (S)-NADPHX -> AMP + H+ + NADPH + Phosphate | cytosol | - | k79_248_75 | -
NADPHHS: NADPH hydratase | H2O + NADPH -> (S)-NADPHX | cytosol | - | k79_170_11 (can also be spontaneous) | -